GCF_001425355 (apachecolab/GEM-Generation-Pipeline): ATP-driven transport
Organism: an organism or community that the file does not name
10 reactions and 6 genes.
The model file names no subsystems; reactions are grouped by the subsystem or pathway that their identifiers have in BiGG, VMH, KEGG or MetaCyc, so a group may be only a fragment of its pathway.

1. L-arginine transport via ABC system (ARGabc), EC 3.6.3.21
   L-Arginine [extracellular space] + ATP [cytosol] + H2O [cytosol] → ADP [cytosol] + L-Arginine [cytosol] + H+ [cytosol] + Phosphate [cytosol]
   Genes: WP_055981808.1 or WP_055983311.1 or WP_055984094.1 or WP_055986406.1
   Rhea 29879, 29880; MetaNetX MNXR95952

2. L-asparagine transport via ABC system (ASNabc)
   L-Asparagine [extracellular space] + ATP [cytosol] + H2O [cytosol] → ADP [cytosol] + L-Asparagine [cytosol] + H+ [cytosol] + Phosphate [cytosol]
   Genes: WP_055981808.1 or WP_055984094.1 or WP_055986406.1
   MetaNetX MNXR96065

3. Glycine transport via ABC system (GLYabc)
   ATP [cytosol] + Glycine [extracellular space] + H2O [cytosol] → ADP [cytosol] + Glycine [cytosol] + H+ [cytosol] + Phosphate [cytosol]
   Genes: WP_055981808.1 or WP_055984094.1 or WP_055986406.1
   MetaNetX MNXR100367

4. L-lysine transport via ABC system (LYSabc), EC 3.6.3.21
   ATP [cytosol] + H2O [cytosol] + L-Lysine [extracellular space] → ADP [cytosol] + H+ [cytosol] + L-Lysine [cytosol] + Phosphate [cytosol]
   Genes: WP_055981808.1 or WP_055984094.1 or WP_055986406.1
   Rhea 29887, 29888; MetaNetX MNXR101265

5. NAabc
   ATP [cytosol] + H2O [cytosol] + Sodium [extracellular space] → ADP [cytosol] + H+ [cytosol] + Sodium [cytosol] + Phosphate [cytosol]
   Genes: WP_055986651.1 or WP_157844727.1

6. PHEabc
   ATP [cytosol] + H2O [cytosol] + L-Phenylalanine [extracellular space] → ADP [cytosol] + H+ [cytosol] + L-Phenylalanine [cytosol] + Phosphate [cytosol]
   Genes: WP_055981808.1 or WP_055984094.1 or WP_055986406.1

7. L-serine transport via ABC system (SERabc)
   ATP [cytosol] + H2O [cytosol] + L-Serine [extracellular space] → ADP [cytosol] + H+ [cytosol] + Phosphate [cytosol] + L-Serine [cytosol]
   Genes: WP_055981808.1 or WP_055984094.1 or WP_055986406.1
   MetaNetX MNXR104351

8. L-threonine transport via ABC system (THRabc)
   ATP [cytosol] + H2O [cytosol] + L-Threonine [extracellular space] → ADP [cytosol] + H+ [cytosol] + Phosphate [cytosol] + L-Threonine [cytosol]
   Genes: WP_055981808.1 or WP_055984094.1 or WP_055986406.1
   MetaNetX MNXR104849

9. TRPabc
   ATP [cytosol] + H2O [cytosol] + L-Tryptophan [extracellular space] → ADP [cytosol] + H+ [cytosol] + Phosphate [cytosol] + L-Tryptophan [cytosol]
   Genes: WP_055981808.1 or WP_055984094.1 or WP_055986406.1

10. TYRabc
   ATP [cytosol] + H2O [cytosol] + L-Tyrosine [extracellular space] → ADP [cytosol] + H+ [cytosol] + Phosphate [cytosol] + L-Tyrosine [cytosol]
   Genes: WP_055981808.1 or WP_055984094.1 or WP_055986406.1